One subsystem of Path2Models BMID000000141106, a genome-scale metabolic model of Shewanella woodyi (strain ATCC 51908 / MS32): 2 reactions and 8 genes.
The model assigns no subsystems; reactions are grouped by the KEGG pathway of their KEGG reaction, so a group may be only a fragment of its pathway. Arrows are two-way because the pipeline did not curate directions.

- H(+) + D-alanyl-D-alanine + ADP + phosphate <-> 2 D-alanine zwitterion + ATP in the intracellular. D-alanine:D-alanine ligase (ADP-forming) (EC 6.3.2.4), encoded by Swoo_2674 or MetaCyc_GI2C_2756_MONOMER.
- D-alanine zwitterion <-> L-alanine zwitterion in the intracellular. alanine racemase (EC 5.1.1.1), encoded by Swoo_4206 or MetaCyc_GI2C_1162_MONOMER or MetaCyc_GI2C_1322_MONOMER or MetaCyc_GI2C_1458_MONOMER or MetaCyc_GI2C_2129_MONOMER or MetaCyc_GI2C_4345_MONOMER.

Subsystem: D-Alanine metabolism